Pathway: Bacterial chemotaxis - Klebsiella pneumoniae subsp. pneumoniae KPNIH27
KEGG pathway kpz02030
Organism: Klebsiella pneumoniae subsp. pneumoniae KPNIH27 (Prokaryotes > Bacteria > Enterobacteria > Klebsiella)
The steps and any description are KEGG's general ones. This genome's genes are matched to them by orthology.
Only part of this genome's gene assignments is listed here.
Class: Cellular Processes > Cell motility

Chemotaxis is the process by which cells sense chemical gradients in their environment and then move towards more favorable conditions. In chemotaxis, events at the receptors control autophosphorylation of the CheA histidine kinase, and the phosphohistidine is the substrate for the response regulator CheY, which catalyzes the transfer of the phosphoryl group to a conserved aspartate. The resulting CheY-P can interact with the switch mechanism in the motor. This interaction causes a change in behavior, such as in direction or speed of rotation of flagella.

[Interactions and regulation (reference wiring, genes placed by orthology)]
* Maltose activates malE.
* D-Ribose activates KPNIH27_00050 [rbsB]/KPNIH27_01710 [rbsB]/KPNIH27_06860 [rbsB].
* D-Galactose activates KPNIH27_17450 [mglB].
* Dipeptide activates KPNIH27_13820 [dppA]/KPNIH27_24120 [dppA].

[Genes]
* malE (KPNIH27_01395): sugar ABC transporter substrate-binding protein [K10108]
* KPNIH27_00050: D-ribose transporter subunit RbsB [K10439]
* KPNIH27_01710: transcriptional regulator [K10439]
* KPNIH27_06860: ABC transporter substrate-binding protein [K10439]
* KPNIH27_17450: sugar ABC transporter substrate-binding protein [K10540]
* KPNIH27_13820: peptide ABC transporter substrate-binding protein [K12368]
* KPNIH27_24120: peptide ABC transporter substrate-binding protein [K12368]
